GLU transport in Acinetobacter baumannii strain 470.1763
Subsystem of iCN718 strain model 470.1763, a genome-scale metabolic model of Acinetobacter baumannii strain 470.1763. It holds 3 reactions and 6 genes.

reaction | equation | compartment | EC | gene rule | PMID
L-glutamate transport via ABC system | ATP C10H12N5O13P3 [cytosol] + L-Glutamate [extracellular space] + H2O [cytosol] → ADP C10H12N5O10P2 [cytosol] + L-Glutamate [cytosol] + H+ [cytosol] + Phosphate [cytosol] | several | 3.6.3.21 | artP and ABAYE2160 and ABAYE2161 and ABAYE2159 | -
Intracellular transport | L-Glutamate [cytosol] → L-Glutamate [endoplasmic reticulum] | several | - | - | -
Na+/glutamate symport | L-Glutamate [extracellular space] + Sodium [extracellular space] → L-Glutamate [cytosol] + Sodium [cytosol] | several | - | ABAYE1309 or ABAYE2187 | -